Pathway: 2-Oxocarboxylic acid metabolism - Tsukamurella sp. PLM1
KEGG pathway tsd01210
Organism: Tsukamurella sp. PLM1 (Prokaryotes > Bacteria > Actinomycetota > Tsukamurella)
Projected from a reference pathway through KEGG orthologs, so not all of it need apply to this organism.
Class: Pathway map

[Valine/isoleucine biosynthesis, pyruvate => valine / 2-oxobutanoate => isoleucine (module M00019, complete in this genome)]
1. Pyruvate => (S)-2-Acetolactate. (S)-2-Acetolactate + CO2 <=> 2 Pyruvate (R00226, EC 2.2.1.6). Catalysed by acetolactate synthase I/II/III large subunit: MTP03_33350, MTP03_33360; acetolactate synthase I/III small subunit: MTP03_33340.
2. (S)-2-Acetolactate <=> 3-Hydroxy-3-methyl-2-oxobutanoic acid (R05071, EC 1.1.1.86). Catalysed by ketol-acid reductoisomerase: ilvC (MTP03_33330).
3. 3-Hydroxy-3-methyl-2-oxobutanoic acid => (R)-2,3-Dihydroxy-3-methylbutanoate. (R)-2,3-Dihydroxy-3-methylbutanoate + NADP+ <=> 3-Hydroxy-3-methyl-2-oxobutanoic acid + NADPH + H+ (R04440, EC 1.1.1.86). Catalysed by ketol-acid reductoisomerase: ilvC.
  Alternative to steps 2-3: (S)-2-Acetolactate => (R)-2,3-Dihydroxy-3-methylbutanoate. (R)-2,3-Dihydroxy-3-methylbutanoate + NADP+ <=> (S)-2-Acetolactate + NADPH + H+ (R04439, EC 1.1.1.86). Catalysed by ketol-acid reductoisomerase: ilvC.
4. (R)-2,3-Dihydroxy-3-methylbutanoate => 3-Methyl-2-oxobutanoic acid. (R)-2,3-Dihydroxy-3-methylbutanoate <=> 3-Methyl-2-oxobutanoic acid + H2O (R04441, EC 4.2.1.9). Catalysed by dihydroxy-acid dehydratase: ilvD (MTP03_33380).
5. 3-Methyl-2-oxobutanoic acid <=> L-Valine. L-Valine + 2-Oxoglutarate <=> 3-Methyl-2-oxobutanoic acid + L-Glutamate (R01214, EC 2.6.1.42). Catalysed by branched-chain amino acid aminotransferase: MTP03_30660.
6. New starting compound: 2-Oxobutanoate => (S)-2-Aceto-2-hydroxybutanoate. Pyruvate + 2-Oxobutanoate <=> (S)-2-Aceto-2-hydroxybutanoate + CO2 (R08648, EC 2.2.1.6). Catalysed by acetolactate synthase I/II/III large subunit: MTP03_33350, MTP03_33360; acetolactate synthase I/III small subunit: MTP03_33340.
7. (S)-2-Aceto-2-hydroxybutanoate <=> (R)-3-Hydroxy-3-methyl-2-oxopentanoate (R05069, EC 1.1.1.86). Catalysed by ketol-acid reductoisomerase: ilvC.
8. (R)-3-Hydroxy-3-methyl-2-oxopentanoate => (R)-2,3-Dihydroxy-3-methylpentanoate. (R)-2,3-Dihydroxy-3-methylpentanoate + NADP+ <=> (R)-3-Hydroxy-3-methyl-2-oxopentanoate + NADPH + H+ (R05068, EC 1.1.1.86). Catalysed by ketol-acid reductoisomerase: ilvC.
9. (R)-2,3-Dihydroxy-3-methylpentanoate => (S)-3-Methyl-2-oxopentanoic acid. (R)-2,3-Dihydroxy-3-methylpentanoate <=> (S)-3-Methyl-2-oxopentanoic acid + H2O (R05070, EC 4.2.1.9). Catalysed by dihydroxy-acid dehydratase: ilvD.
10. (S)-3-Methyl-2-oxopentanoic acid <=> L-Isoleucine. L-Isoleucine + 2-Oxoglutarate <=> (S)-3-Methyl-2-oxopentanoic acid + L-Glutamate (R02199, EC 2.6.1.42). Catalysed by branched-chain amino acid aminotransferase: MTP03_30660.

[Citrate cycle, first carbon oxidation, oxaloacetate => 2-oxoglutarate (module M00010, complete in this genome)]
1. Oxaloacetate + Acetyl-CoA => Citrate. Citrate + CoA <=> Acetyl-CoA + H2O + Oxaloacetate (R00351, EC 2.3.3.1). Catalysed by citrate synthase: citA (MTP03_07940), MTP03_08010, MTP03_19040, MTP03_19050, MTP03_37810.
2. Citrate => Isocitrate. Citrate <=> cis-Aconitate + H2O (R01325, EC 4.2.1.3). Catalysed by aconitate hydratase: MTP03_23290. Then: Isocitrate <=> cis-Aconitate + H2O (R01900, EC 4.2.1.3). Catalysed by aconitate hydratase: MTP03_23290. Alternatively: Citrate <=> Isocitrate (R01324, EC 4.2.1.3). Catalysed by aconitate hydratase: MTP03_23290.
3. Isocitrate => 2-Oxoglutarate. Isocitrate + NADP+ <=> Oxalosuccinate + NADPH + H+ (R01899, EC 1.1.1.42). Catalysed by isocitrate dehydrogenase: icd2 (MTP03_25330). Then: Oxalosuccinate <=> 2-Oxoglutarate + CO2 (R00268, EC 1.1.1.42). Catalysed by isocitrate dehydrogenase: icd2. Alternatively: Isocitrate + NADP+ <=> 2-Oxoglutarate + CO2 + NADPH + H+ (R00267, EC 1.1.1.42). Catalysed by isocitrate dehydrogenase: icd2.

[Ornithine biosynthesis, glutamate => ornithine (module M00028, complete in this genome)]
1. L-Glutamate => N-Acetyl-L-glutamate. Acetyl-CoA + L-Glutamate <=> CoA + N-Acetyl-L-glutamate (R00259, EC 2.3.1.1). Catalysed by amino-acid N-acetyltransferase: MTP03_19590; N-acetylglutamate synthase: MTP03_42040.
2. N-Acetyl-L-glutamate => N-Acetyl-L-glutamate 5-phosphate. ATP + N-Acetyl-L-glutamate <=> ADP + N-Acetyl-L-glutamate 5-phosphate (R02649, EC 2.7.2.8). Catalysed by acetylglutamate kinase: argB (MTP03_26770).
3. N-Acetyl-L-glutamate 5-phosphate => N-Acetyl-L-glutamate 5-semialdehyde. N-Acetyl-L-glutamate 5-semialdehyde + Orthophosphate + NADP+ <=> N-Acetyl-L-glutamate 5-phosphate + NADPH + H+ (R03443, EC 1.2.1.38). Catalysed by N-acetyl-gamma-glutamyl-phosphate reductase: argC (MTP03_26790).
4. N-Acetyl-L-glutamate 5-semialdehyde => N-Acetylornithine. N-Acetylornithine + 2-Oxoglutarate <=> N-Acetyl-L-glutamate 5-semialdehyde + L-Glutamate (R02283, EC 2.6.1.11). Catalysed by acetylornithine/N-succinyldiaminopimelate aminotransferase: MTP03_26760.
5. N-Acetylornithine => L-Ornithine. N-Acetylornithine + H2O <=> Acetate + L-Ornithine (R00669, EC 3.5.1.16). Catalysed by acetylornithine deacetylase: MTP03_14020.

[Leucine biosynthesis, 2-oxoisovalerate => 2-oxoisocaproate (module M00432, complete in this genome)]
1. 3-Methyl-2-oxobutanoic acid + Acetyl-CoA => alpha-Isopropylmalate. alpha-Isopropylmalate + CoA <=> Acetyl-CoA + 3-Methyl-2-oxobutanoic acid + H2O (R01213, EC 2.3.3.13). Catalysed by 2-isopropylmalate synthase: leuA (MTP03_44900).
2. alpha-Isopropylmalate => (2R,3S)-3-Isopropylmalate. alpha-Isopropylmalate <=> 2-Isopropylmaleate + H2O (R03968, EC 4.2.1.33). Catalysed by 3-isopropylmalate/(R)-2-methylmalate dehydratase large subunit: leuC (MTP03_32800); 3-isopropylmalate/(R)-2-methylmalate dehydratase small subunit: leuD (MTP03_32790). Then: (2R,3S)-3-Isopropylmalate <=> 2-Isopropylmaleate + H2O (R04001, EC 4.2.1.33). Catalysed by 3-isopropylmalate/(R)-2-methylmalate dehydratase large subunit: leuC; 3-isopropylmalate/(R)-2-methylmalate dehydratase small subunit: leuD.
3. (2R,3S)-3-Isopropylmalate => 4-Methyl-2-oxopentanoate. (2R,3S)-3-Isopropylmalate + NAD+ <=> (2S)-2-Isopropyl-3-oxosuccinate + NADH + H+ (R04426, EC 1.1.1.85). Catalysed by 3-isopropylmalate dehydrogenase: leuB (MTP03_33240). Then: 4-Methyl-2-oxopentanoate + CO2 <=> (2S)-2-Isopropyl-3-oxosuccinate (R01652). Non-enzymatic.

[Ectoine biosynthesis, aspartate => ectoine (module M00033, partly present)]
1. L-Aspartate => 4-Phospho-L-aspartate. ATP + L-Aspartate <=> ADP + 4-Phospho-L-aspartate (R00480, EC 2.7.2.4). Catalysed by aspartate kinase: MTP03_44850.
2. 4-Phospho-L-aspartate => L-Aspartate 4-semialdehyde. L-Aspartate 4-semialdehyde + Orthophosphate + NADP+ <=> 4-Phospho-L-aspartate + NADPH + H+ (R02291, EC 1.2.1.11). Catalysed by aspartate-semialdehyde dehydrogenase: MTP03_44840.
3. L-Aspartate 4-semialdehyde => L-2,4-Diaminobutanoate. L-Glutamate + L-Aspartate 4-semialdehyde <=> 2-Oxoglutarate + L-2,4-Diaminobutanoate (R06977, EC 2.6.1.76). Catalysed by diaminobutyrate-2-oxoglutarate transaminase: MTP03_17120, MTP03_46310.
4. L-2,4-Diaminobutanoate => N(gamma)-Acetyldiaminobutyrate. L-2,4-Diaminobutanoate + Acetyl-CoA <=> N(gamma)-Acetyldiaminobutyrate + CoA (R06978, EC 2.3.1.178). Catalysed by L-2,4-diaminobutyric acid acetyltransferase: MTP03_17130.
5. N(gamma)-Acetyldiaminobutyrate => Ectoine. Reaction R06979. No gene is listed for this step.

[Isoleucine biosynthesis, pyruvate => 2-oxobutanoate (module M00535, partly present)]
1. Pyruvate => (R)-2-Methylmalate. Reaction R07399. No gene is listed for this step.
2. (R)-2-Methylmalate => 2-Methylmaleate. (R)-2-Methylmalate <=> 2-Methylmaleate + H2O (R03896, EC 4.2.1.35). Catalysed by 3-isopropylmalate/(R)-2-methylmalate dehydratase large subunit: leuC; 3-isopropylmalate/(R)-2-methylmalate dehydratase small subunit: leuD.
3. 2-Methylmaleate => D-erythro-3-Methylmalate. 2-Methylmaleate + H2O <=> D-erythro-3-Methylmalate (R03898, EC 4.2.1.35). Catalysed by 3-isopropylmalate/(R)-2-methylmalate dehydratase large subunit: leuC; 3-isopropylmalate/(R)-2-methylmalate dehydratase small subunit: leuD.
4. D-erythro-3-Methylmalate => 2-Oxobutanoate. 2-Oxobutanoate + CO2 + NADH + H+ <=> D-erythro-3-Methylmalate + NAD+ (R00994, EC 1.1.1.85). Catalysed by 3-isopropylmalate dehydrogenase: leuB.

[Further reactions]
  2-Oxoglutarate <=> L-Glutamate. L-Alanine + 2-Oxoglutarate <=> Pyruvate + L-Glutamate (R00258, EC 2.6.1.2). Catalysed by alanine-synthesizing transaminase: MTP03_03480, MTP03_17300.
  2-Oxoglutarate => Succinyl-CoA. 2-Oxoglutarate + CoA + NAD+ <=> Succinyl-CoA + CO2 + NADH + H+ (R08549, EC 1.2.1.105). Catalysed by dihydrolipoyl dehydrogenase: MTP03_41340; multifunctional 2-oxoglutarate metabolism enzyme: MTP03_12660.
  2-Oxoadipate => Glutaryl-CoA. 2-Oxoadipate + CoA + NAD+ <=> Glutaryl-CoA + CO2 + NADH + H+ (R01933, EC 1.2.1.-). Catalysed by dihydrolipoyl dehydrogenase: MTP03_41340.
  2-Oxoadipate <=> L-2-Aminoadipate. L-2-Aminoadipate + 2-Oxoglutarate <=> 2-Oxoadipate + L-Glutamate (R01939, EC 2.6.1.39). Catalysed by 2-aminoadipate transaminase: MTP03_37040.
  Pyruvate => Acetyl-CoA. Pyruvate + CoA + NAD+ <=> Acetyl-CoA + CO2 + NADH + H+ (R00209, EC 1.2.1.104). Catalysed by pyruvate dehydrogenase E1 component: aceE (MTP03_31240); dihydrolipoyl dehydrogenase: MTP03_41340.
  3-Methyl-2-oxobutanoic acid => 2-Methylpropanoyl-CoA. 3-Methyl-2-oxobutanoic acid + CoA + NAD+ <=> 2-Methylpropanoyl-CoA + CO2 + NADH + H+ (R01210, EC 1.2.1.25). Catalysed by dihydrolipoyl dehydrogenase: MTP03_41340.
  2-Oxobutanoate <=> (S)-2-Aminobutanoate. (S)-2-Aminobutanoate + 2-Oxoglutarate <=> 2-Oxobutanoate + L-Glutamate (R10991, EC 2.6.1.42). Catalysed by branched-chain amino acid aminotransferase: MTP03_30660.
  (S)-3-Methyl-2-oxopentanoic acid => (S)-2-Methylbutanoyl-CoA. (S)-3-Methyl-2-oxopentanoic acid + CoA + NAD+ <=> (S)-2-Methylbutanoyl-CoA + CO2 + NADH + H+ (R03171, EC 1.2.1.25). Catalysed by dihydrolipoyl dehydrogenase: MTP03_41340.
  alpha-Isopropylmalate => (2R,3S)-3-Isopropylmalate. (2R,3S)-3-Isopropylmalate <=> alpha-Isopropylmalate (R10170, EC 4.2.1.33). Catalysed by 3-isopropylmalate/(R)-2-methylmalate dehydratase large subunit: leuC; 3-isopropylmalate/(R)-2-methylmalate dehydratase small subunit: leuD.
  (2R,3S)-3-Isopropylmalate => 4-Methyl-2-oxopentanoate. (2R,3S)-3-Isopropylmalate + NAD+ <=> 4-Methyl-2-oxopentanoate + CO2 + NADH + H+ (R10052, EC 1.1.1.85). Catalysed by 3-isopropylmalate dehydrogenase: leuB.
  4-Methyl-2-oxopentanoate <=> L-Leucine. L-Leucine + 2-Oxoglutarate <=> 4-Methyl-2-oxopentanoate + L-Glutamate (R01090, EC 2.6.1.42). Catalysed by branched-chain amino acid aminotransferase: MTP03_30660.
  4-Methyl-2-oxopentanoate => 3-Methylbutanoyl-CoA. 4-Methyl-2-oxopentanoate + CoA + NAD+ <=> 3-Methylbutanoyl-CoA + CO2 + NADH + H+ (R01651, EC 1.2.1.25). Catalysed by dihydrolipoyl dehydrogenase: MTP03_41340.
  L-Alanine <=> Pyruvate. L-Alanine + Glyoxylate <=> Pyruvate + Glycine (R00369, EC 2.6.1.-). Catalysed by 2-aminoadipate transaminase: MTP03_37040.
  2-(2'-Methylthio)ethylmalic acid <=> 3-(2'-Methylthio)ethylmalic acid (R08620, EC 4.2.1.170). Catalysed by 3-isopropylmalate/(R)-2-methylmalate dehydratase large subunit: leuC.
  Links 2-Oxo-5-methylthiopentanoic acid and Homomethionine. 2-Oxo-5-methylthiopentanoic acid + L-Amino acid <=> Homomethionine + 2-Oxo acid (R08622, EC 2.6.1.-). Catalysed by branched-chain amino acid aminotransferase: MTP03_30660.
  2-(3'-Methylthio)propylmalic acid <=> 3-(3'-Methylthio)propylmalic acid (R08624, EC 4.2.1.170). Catalysed by 3-isopropylmalate/(R)-2-methylmalate dehydratase large subunit: leuC.
  Links 2-Oxo-6-methylthiohexanoic acid and Dihomomethionine. 2-Oxo-6-methylthiohexanoic acid + L-Amino acid <=> Dihomomethionine + 2-Oxo acid (R08626, EC 2.6.1.-). Catalysed by branched-chain amino acid aminotransferase: MTP03_30660.
  2-(4'-Methylthio)butylmalic acid <=> 3-(4'-Methylthio)butylmalic acid (R08628, EC 4.2.1.170). Catalysed by 3-isopropylmalate/(R)-2-methylmalate dehydratase large subunit: leuC.
  2-(5'-Methylthio)pentylmalic acid <=> 3-(5'-Methylthio)pentylmalic acid (R08634, EC 4.2.1.170). Catalysed by 3-isopropylmalate/(R)-2-methylmalate dehydratase large subunit: leuC.
  2-(6'-Methylthio)hexylmalic acid <=> 3-(6'-Methylthio)hexylmalic acid (R08641, EC 4.2.1.170). Catalysed by 3-isopropylmalate/(R)-2-methylmalate dehydratase large subunit: leuC.
  2-(7'-Methylthio)heptylmalic acid <=> 3-(7'-Methylthio)heptylmalic acid (R08645, EC 4.2.1.170). Catalysed by 3-isopropylmalate/(R)-2-methylmalate dehydratase large subunit: leuC.

[Modules complete in this genome]
  Valine/isoleucine biosynthesis, pyruvate => valine / 2-oxobutanoate => isoleucine (M00019)
  Ornithine biosynthesis, glutamate => ornithine (M00028)
  Citrate cycle, first carbon oxidation, oxaloacetate => 2-oxoglutarate (M00010)
  Citrate cycle, second carbon oxidation, 2-oxoglutarate => oxaloacetate (M00011)
  Leucine biosynthesis, 2-oxoisovalerate => 2-oxoisocaproate (M00432)
